One subsystem of . (ModelSEED/MicrobiomeNotebooks), a genome-scale metabolic model of Anaerobutyricum hallii DSM 3353: 8 reactions and 9 genes.
The model file names no subsystems; reactions are grouped by the subsystem or pathway that their identifiers have in BiGG, VMH, KEGG or MetaCyc, so a group may be only a fragment of its pathway.

1. Pyruvate:carbon-dioxide ligase (ADP-forming), EC 6.4.1.1
   ATP + Pyruvate + H2CO3 ⇌ ADP + Phosphate + Oxaloacetate + H+  (cytosol)
   Genes: MPKEFC_07125 or MPKEFC_11435

2. acetyl-CoA:oxaloacetate C-acetyltransferase (thioester-hydrolysing), EC 2.3.3.1, 2.3.3.16, 2.3.3.3
   H2O + Acetyl-CoA + Oxaloacetate → CoA + H+ + Citrate  (cytosol)
   Genes: MPKEFC_01115

3. citrate hydro-lyase (cis-aconitate-forming), EC 4.2.1.3, 4.2.1.4
   Citrate ⇌ H2O + cis-Aconitate  (cytosol)
   Genes: MPKEFC_11290

4. isocitrate hydro-lyase (cis-aconitate-forming), EC 4.2.1.3
   Isocitrate ⇌ H2O + cis-Aconitate  (cytosol)
   Genes: MPKEFC_11290

5. (S)-malate hydro-lyase (fumarate-forming), EC 4.2.1.2
   L-Malate ⇌ H2O + Fumarate  (cytosol)
   Genes: MPKEFC_00040 or MPKEFC_14250 or MPKEFC_00035 or MPKEFC_14245

6. Isocitrate:NADP+ oxidoreductase (decarboxylating), EC 1.1.1.42
   NADP + Isocitrate ⇌ NADPH + H+ + Oxalosuccinate  (cytosol)
   Genes: MPKEFC_11455

7. oxalosuccinate carboxy-lyase (2-oxoglutarate-forming), EC 1.1.1.42, 4.1.1.-
   H+ + Oxalosuccinate → CO2 + 2-Oxoglutarate  (cytosol)
   Genes: MPKEFC_11455

8. Succinate:CoA ligase (ADP-forming), EC 6.2.1.5
   ATP + CoA + Succinate → ADP + Phosphate + Succinyl-CoA  (cytosol)

Genes: MPKEFC_11455, MPKEFC_07125, MPKEFC_11435, MPKEFC_00040, MPKEFC_14250, MPKEFC_00035, MPKEFC_14245, MPKEFC_11290, MPKEFC_01115

Subsystem: Citrate cycle (TCA cycle)